Pyruvate metabolism in Acinetobacter baumannii MDR-ZJ06
Subsystem of Path2Models BMID000000140641, a genome-scale metabolic model of Acinetobacter baumannii MDR-ZJ06. It holds 36 reactions and 48 genes.
The model assigns no subsystems; reactions are grouped by the KEGG pathway of their KEGG reaction, so a group may be only a fragment of its pathway. Arrows are two-way because the pipeline did not curate directions.

- CoA + acetoacetyl-CoA(4-) ⇌ 2 acetyl-CoA(4-) in the intracellular. Acetyl-CoA:acetyl-CoA C-acetyltransferase (EC 2.3.1.16, 2.3.1.9), encoded by ABZJ_01552 or ABZJ_01934 or ABZJ_02407 or ABZJ_03275 or ABZJ_03285.
- dihydrolipoylprotein + acetyl-CoA(4-) ⇌ CoA + [Dihydrolipoyllysine-residue acetyltransferase] S-acetyldihydrolipoyllysine in the intracellular. acetyl-CoA:enzyme N6-(dihydrolipoyl)lysine S-acetyltransferase (EC 2.3.1.12), encoded by ABZJ_01902 or ABZJ_03716 or ABZJ_01900 or ABZJ_01901 or ABZJ_01903 or ABZJ_03132 or ABZJ_03369 or ABZJ_03717.
- H(+) + [Dihydrolipoyllysine-residue acetyltransferase] S-acetyldihydrolipoyllysine + Thiamine diphosphate ⇌ 2-Hydroxyethyl-ThPP + Enzyme N6-(lipoyl)lysine in the intracellular. R03270 (EC 1.2.4.1), encoded by ABZJ_01900 or ABZJ_01901 or ABZJ_03717 or ABZJ_01902 or ABZJ_01903 or ABZJ_03132 or ABZJ_03369 or ABZJ_03716.
- H(+) + H(+) + pyruvate + Thiamine diphosphate ⇌ CO(2) + 2-Hydroxyethyl-ThPP in the intracellular. pyruvate:thiamin diphosphate acetaldehydetransferase (decarboxylating) (EC 1.2.4.1, 2.2.1.6, 4.1.1.1), encoded by ABZJ_01900 or ABZJ_01901 or ABZJ_03717 or ABZJ_00582 or ABZJ_00583 or ABZJ_01059 or ABZJ_01902 or ABZJ_01903 or ABZJ_03132 or ABZJ_03369 or ABZJ_03716.
- H(+) + oxaloacetate + GTP ⇌ CO(2) + GDP(2-) + phosphoenolpyruvate in the intracellular. GTP:oxaloacetate carboxy-lyase (adding GTP;phosphoenolpyruvate-forming) (EC 4.1.1.32), encoded by ABZJ_03099 or ABZJ_03840.
- H(+) + CO(2) + phosphoenolpyruvate + IDP ⇌ ITP(3-) + oxaloacetate in the intracellular. ITP:oxaloacetate carboxy-lyase (adding ITP; phosphoenolpyruvate-forming) (EC 4.1.1.32, 4.1.1.49), encoded by ABZJ_03099 or ABZJ_03840.
- H(+) + NADH(2-) + oxaloacetate ⇌ NAD(+) + (S)-malate in the intracellular. (S)-malate:NAD+ oxidoreductase (EC 1.1.1.299, 1.1.1.37, 1.1.1.38), encoded by ABZJ_03404.
- H2O + fumarate(2-) ⇌ (S)-malate in the intracellular. (S)-malate hydro-lyase (fumarate-forming) (EC 4.2.1.2), encoded by ABZJ_00522 or ABZJ_02294.
- NAD(+) + (S)-malate ⇌ NADH(2-) + CO(2) + pyruvate in the intracellular. (S)-malate:NAD+ oxidoreductase (decarboxylating) (EC 1.1.1.38, 1.1.1.39, 1.1.1.40, 4.1.1.3), encoded by ABZJ_00166 or ABZJ_02733.
- H(+) + oxaloacetate + phosphate ⇌ CO(2) + H2O + phosphoenolpyruvate in the intracellular. phosphate:oxaloacetate carboxy-lyase (adding phosphate;phosphoenolpyruvate-forming) (EC 4.1.1.31), encoded by ABZJ_03840 or ABZJ_03099.
- CO(2) + pyruvate + NADPH ⇌ NADP(+) + (S)-malate in the intracellular. (S)-Malate:NADP+ oxidoreductase(oxaloacetate-decarboxylating) (EC 1.1.1.38, 1.1.1.39, 1.1.1.40, 4.1.1.3), encoded by ABZJ_02733.
- H(+) + FAD + (S)-malate ⇌ H(+) + FADH2 + oxaloacetate in the intracellular. (S)-Malate:(acceptor) oxidoreductase (EC 1.1.5.4, 1.1.99.16), encoded by ABZJ_01027.
- pyruvate + (S)-malate ⇌ (S)-lactate + oxaloacetate in the intracellular. (S)-Lactate:oxaloacetate oxidoreductase (EC 1.1.99.7), encoded by ABZJ_00101.
- 2 H(+) + pyruvate + 2 ferrocytochrome c ⇌ (S)-lactate + 2 ferricytochrome c in the intracellular. (S)-Lactate:ferricytochrome-c 2-oxidoreductase (EC 1.1.2.3), encoded by ABZJ_00101.
- H(+) + NADH(2-) + pyruvate ⇌ (S)-lactate + NAD(+) in the intracellular. (S)-Lactate:NAD+ oxidoreductase (EC 1.1.1.27), encoded by ABZJ_00101.
- H(+) + NADH(2-) + Enzyme N6-(lipoyl)lysine ⇌ dihydrolipoylprotein + NAD(+) in the intracellular. enzyme N6-(dihydrolipoyl)lysine:NAD+ oxidoreductase (EC 1.8.1.4), encoded by ABZJ_01903 or ABZJ_03132 or ABZJ_03369 or ABZJ_03133 or ABZJ_03135 or ABZJ_01900 or ABZJ_01901 or ABZJ_01902 or ABZJ_03716 or ABZJ_03717.
- H(+) + NADH(2-) + pyruvate ⇌ (R)-lactate + NAD(+) in the intracellular. (R)-Lactate:NAD+ oxidoreductase (EC 1.1.1.28), encoded by ABZJ_00102.
- H(+) + (R)-lactate + glutathione ⇌ (R)-S-lactoylglutathionate(1-) + H2O in the intracellular. (R)-S-Lactoylglutathione hydrolase (EC 3.1.2.6), encoded by ABZJ_02546.
- methylglyoxal + glutathione ⇌ (R)-S-lactoylglutathionate(1-) in the intracellular. (R)-S-Lactoylglutathione methylglyoxal-lyase (isomerizing) (EC 4.4.1.5), encoded by ABZJ_02882.
- CO(2) + ADP + phosphoenolpyruvate ⇌ ATP + oxaloacetate in the intracellular. ATP:oxaloacetate carboxy-lyase (transphosphorylating;phosphoenolpyruvate-forming) (EC 4.1.1.49), encoded by ABZJ_03099 or ABZJ_03840.
- H(+) + oxaloacetate + NADPH ⇌ NADP(+) + (S)-malate in the intracellular. (S)-malate:NADP+ oxidoreductase (EC 1.1.1.299, 1.1.1.82), encoded by ABZJ_03404.
- H2O + acetyl-CoA(4-) + glyoxylate ⇌ H(+) + CoA + (S)-malate in the intracellular. acetyl-CoA:glyoxylate C-acetyltransferase (thioester-hydrolysing, carboxymethyl-forming) (EC 2.3.3.9, 4.1.3.2), encoded by ABZJ_01789.
- H(+) + CO(2) + reduced ferredoxin + acetyl-CoA(4-) ⇌ CoA + oxidized ferredoxin + pyruvate in the intracellular. pyruvate:ferredoxin 2-oxidoreductase (CoA-acetylating) (EC 1.2.7.-, 1.2.7.1), encoded by ABZJ_01900 or ABZJ_01901 or ABZJ_01902 or ABZJ_01903 or ABZJ_03132 or ABZJ_03369 or ABZJ_03716 or ABZJ_03717.
- H2O + pyruvate + ATP ⇌ 2 H(+) + AMP + phosphoenolpyruvate + phosphate in the intracellular. ATP:pyruvate,water phosphotransferase (EC 2.7.9.2), encoded by ABZJ_02518.
- pyruvate + ATP ⇌ H(+) + ADP + phosphoenolpyruvate in the intracellular. ATP:pyruvate 2-O-phosphotransferase (EC 2.7.1.40), encoded by ABZJ_00539 or ABZJ_02518.
- pyruvate + ribonucleoside triphosphate ⇌ ribonucleoside diphosphate + phosphoenolpyruvate in the intracellular. NTP:pyruvate O2-phosphotransferase (EC 2.7.1.40), encoded by ABZJ_02518.
- CoA + pyruvate ⇌ acetyl-CoA(4-) + formate in the intracellular. Acetyl-CoA:formate C-acetyltransferase (EC 1.97.1.4, 2.3.1.54), encoded by ABZJ_01900 or ABZJ_01901 or ABZJ_01902 or ABZJ_01903 or ABZJ_03132 or ABZJ_03369 or ABZJ_03716 or ABZJ_03717.
- H2O + acetyl-CoA(4-) + 3-methyl-2-oxobutanoate ⇌ H(+) + CoA + (2S)-2-isopropylmalate(2-) in the intracellular. acetyl-CoA:3-methyl-2-oxobutanoate C-acetyltransferase (thioester-hydrolysing, carboxymethyl-forming) (EC 2.3.3.13, 4.1.3.12), encoded by ABZJ_00514.
- CoA + acetyl phosphate(2-) ⇌ acetyl-CoA(4-) + phosphate in the intracellular. acetyl-CoA:phosphate acetyltransferase (EC 2.3.1.8), encoded by ABZJ_00523.
- H(+) + AMP + acetyl-CoA(4-) ⇌ CoA + acetyl AMP in the intracellular. acetyl adenylate:CoA acetyltransferase (EC 6.2.1.1), encoded by ABZJ_00133 or ABZJ_02499 or ABZJ_03697.
- H(+) + acetate + ATP ⇌ diphosphate(3-) + acetyl AMP in the intracellular. ATP:acetate adenylyltransferase (EC 6.2.1.1), encoded by ABZJ_00133 or ABZJ_02499 or ABZJ_03697.
- acetyl phosphate(2-) + phosphate ⇌ diphosphate(3-) + acetate in the intracellular. diphosphate:acetate phosphotransferase (EC 2.7.2.12), encoded by ABZJ_00524.
- acetyl phosphate(2-) + ADP ⇌ acetate + ATP in the intracellular. ATP:acetate phosphotransferase (EC 2.7.2.1, 2.7.2.15), encoded by ABZJ_00524.
- CoA + acetate + ATP ⇌ acetyl-CoA(4-) + ADP + phosphate in the intracellular. Acetate:CoA ligase (ADP-forming) (EC 6.2.1.13), encoded by ABZJ_00133 or ABZJ_02499 or ABZJ_03697.
- H(+) + malonyl-CoA(5-) + ADP + phosphate ⇌ acetyl-CoA(4-) + ATP + bicarbonate in the intracellular. Acetyl-CoA:carbon-dioxide ligase (ADP-forming) (EC 6.4.1.2), encoded by ABZJ_00646 or ABZJ_02318 or ABZJ_02319 or ABZJ_03299 or ABZJ_01429.
- succinate(2-) + Ubiquinone ⇌ Ubiquinol + fumarate(2-) in the intracellular. Succinate:ubiquinone oxidoreductase (EC 1.3.5.1), encoded by ABZJ_03137 or ABZJ_03138 or ABZJ_03139 or ABZJ_03140.

Genes: ABZJ_01900, ABZJ_01901, ABZJ_03717, ABZJ_00582, ABZJ_00583, ABZJ_01059, ABZJ_01902, ABZJ_01903, ABZJ_03132, ABZJ_03369, ABZJ_03716, ABZJ_03133, ABZJ_03135, ABZJ_03099, ABZJ_03840, ABZJ_00522, ABZJ_02294, ABZJ_03404, ABZJ_01552, ABZJ_01934, ABZJ_02407, ABZJ_03275, ABZJ_03285, ABZJ_00514, ABZJ_00523, ABZJ_00524, ABZJ_02518, ABZJ_02882, ABZJ_00102, ABZJ_02546, ABZJ_00166, ABZJ_02733, ABZJ_01027, ABZJ_01789, ABZJ_00101, ABZJ_00133, ABZJ_02499, ABZJ_03697, ABZJ_00646, ABZJ_02318, ABZJ_02319, ABZJ_03299, ABZJ_01429, ABZJ_00539, ABZJ_03137, ABZJ_03138, ABZJ_03139, ABZJ_03140